One subsystem of AGORA2 Cronobacter sakazakii SP291, a genome-scale metabolic model of Cronobacter sakazakii SP291, version 2.01: 33 reactions and 36 genes.

- Aldophosphamide + H+ + NADH ⇌ Alcophosphamide + NAD+ in the cytosol. alcophosphamide:NAD+ oxidoreductase, encoded by CSSP291_RS15950 or CSSP291_RS07420 or CSSP291_RS17915 or WP_004385373.1 or CSSP291_RS08850 or CSSP291_RS08125 or WP_007866174.1 or WP_004388073.1.
- H2O + NAD+ + o-Formylbenzoic acid ⇌ 2 H+ + NADH + Phthalate in the cytosol. 2-carboxybenzaldehyde dehydrogenase, encoded by CSSP291_RS19820 or asd [WP_012126368.1] or WP_004388554.1.
- Cyclohexylamine + H2O + O2 → Cyclohexanone + Hydrogen peroxide + Ammonium in the cytosol. Cyclohexylamine:oxygen oxidoreductase (deaminating), encoded by WP_004387372.1 or CSSP291_RS03405.
- cis-3-Chloro-2-propene-1-ol + NAD+ ⇌ cis-3-Chloroallyl aldehyde + H+ + NADH in the cytosol. cis-3-Chloro-2-propene-1-ol:NAD+ oxidoreductase, encoded by WP_004388073.1 or WP_007866174.1 or WP_004385373.1 or CSSP291_RS08850 or CSSP291_RS08125 or CSSP291_RS07420 or CSSP291_RS15950 or CSSP291_RS17915.
- Cephalosporin C + H2O ⇌ Acetate + Deacetylcephalosporin C + H+ in the cytosol. Cephalosporin-C acetylhdrolase, encoded by WP_004385521.1.
- 2,2-Dialkylglycine + 2 H+ + Pyruvate ⇌ L-alanine + CO2 + Dialkyl ketone in the cytosol. 2,2-Dialkylglycine carboxylyase(amino-transferring), encoded by WP_004388222.1.
- 3,4-Dichloroaniline + Malonyl-CoA ⇌ N-(3,4-Dichlorophenyl)-malonamate + CoA in the cytosol. Malonyl-CoA:3,4-dichloroaniline N-malonyltransferase, encoded by CSSP291_RS08865 or WP_007848597.1.
- Dichloromethane + H2O ⇌ 2 Hydrochloric Acid + formaldehyde in the cytosol. Dichloromethane chloride-lyase (chloride-hydrolysing), encoded by WP_004388425.1 or CSSP291_RS17350 or CSSP291_RS01870.
- formaldehyde + Mycothiol + NAD+ ⇌ H+ + NADH + S-Formylmycothiol in the cytosol. formaldehyde:NAD+ oxidoreductase (mycothiol-formylating), encoded by WP_004388554.1 or asd [WP_012126368.1] or CSSP291_RS19820.
- 5,6-Dihydro-5-fluorouracil + H2O ⇌ alpha-Fluoro-beta-ureidopropionic acid + H+ in the cytosol. 5,6-dihydro-5-fluorouracil amidohydrolase, encoded by CSSP291_RS08890.
- 5-Deoxy-5-fluorocytidine + H2O + H+ ⇌ 5-Deoxy-5-fluorouridine + Ammonium in the cytosol. 5-deoxy-5-fluorocytidine aminohydrolase, encoded by CSSP291_RS13030.
- 5-Fluorodeoxyuridine + ATP ⇌ 5-Fluorodeoxyuridine monophosphate + ADP in the cytosol. ATP:5-fluorodeoxyuridine 5-phosphotransferase, encoded by WP_004387920.1.
- Fluoroacetaldehyde + L-threonine ⇌ 4-Fluoro-L-threonine + Acetaldehyde in the cytosol. fluoroacetaldehyde:L-threonine aldehydetransferase, encoded by WP_004385963.1.
- 5-Fluorouracil + H+ + 5-Phospho-alpha-D-ribose 1-diphosphate ⇌ 5-Fluorouridine monophosphate + Diphosphate in the cytosol. 5-fluorouridine monophosphate:diphosphate phospho-alpha-D-ribosyl-transferase, encoded by CSSP291_RS04615 or purF [WP_004386646.1].
- ATP + Guanidinoethyl methyl phosphate ⇌ ADP + H+ + N-Phosphoguanidinoethyl methyl phosphate in the cytosol. ATP:guanidinoethyyl-methyl-phosphate phosphotransferase, encoded by CSSP291_RS03745.
- Chloral Hydrate + H+ + NADH → Trichloroethanol + H2O + NAD+ in the cytosol. Trichloroethanol:NAD+ Oxidoreductase (EC 1.1.1.1), encoded by CSSP291_RS07420 or CSSP291_RS15950 or CSSP291_RS17915 or WP_004385373.1 or CSSP291_RS08850 or CSSP291_RS08125 or WP_007866174.1 or WP_004388073.1.
- 2-Hydroxy-4-hydroxymethyl-benzaldehyde + H2O + NAD+ ⇌ 4-Hydroxymethylsalicylate + 2 H+ + NADH in the cytosol. 4-Hydroxymethylsalicylaldehyde: NAD+ Oxidoreductase, encoded by WP_004388554.1 or asd [WP_012126368.1] or CSSP291_RS19820.
- 1-Hydroxy-2-naphthaldehyde + H2O + NAD+ ⇌ 1-Hydroxy-2-naphthoate + 2 H+ + NADH in the cytosol. 1-Hydroxy-2-naphthaldehyde: NAD+ Oxidoreductase, encoded by WP_004388554.1 or asd [WP_012126368.1] or CSSP291_RS19820.
- 6-Oxo-2-hydroxycyclohexane-1-carboxyl-CoA + H2O ⇌ 3-Hydroxypimelyl-CoA + H+ in the cytosol. 2-hydroxy-6-oxocyclohexane-1-carbonyl-CoA hydrolase (decyclizing), encoded by CSSP291_RS05175 or WP_004387459.1.
- 4-Hydroxy-5-phenyltetrahydro-1,3-oxazin-2-one + NAD+ ⇌ 5-Phenyl-1,3-oxazinane-2,4-dione + H+ + NADH in the cytosol. 4-hydroxy-5-phenyltetrahydro-1,3-oxazin-2-one:NAD+ oxidoreductase, encoded by CSSP291_RS08850 or WP_004385373.1 or CSSP291_RS08125 or CSSP291_RS07420 or CSSP291_RS15950 or CSSP291_RS17915 or WP_007866174.1 or WP_004388073.1.
- 3-Isopropylbut-3-enoyl-CoA + H2O ⇌ 3-Isopropylbut-3-enoic acid + CoA + 2 H+ in the cytosol. 3-Isopropylbut-3-enoyl-CoA thioesterase, encoded by CSSP291_RS05175 or WP_004387459.1.
- 2-Oxocyclohexane-1-carbonyl-CoA + H2O ⇌ 2 H+ + Pimeloyl-CoA in the cytosol. 2-Ketocyclohexane-1-carboxyl-CoA Hydrolase, encoded by CSSP291_RS05175 or WP_004387459.1.
- ATP + Deoxy-5-methylcytidylate ⇌ 5-Methyldeoxycytidine diphosphate + ADP in the cytosol. ATP:5-methyldeoxycytidine-5-phosphate phosphotransferase, encoded by pyrH [WP_004386137.1].
- H2O + 2-Hydroxy-3-methylbenzaldehyde + NAD+ ⇌ 3-Methylsalicylate + 2 H+ + NADH in the cytosol. 3-Methylsalicylaldehyde: NAD+ Oxidoreductase, encoded by CSSP291_RS19820 or asd [WP_012126368.1] or WP_004388554.1.
- 1-Naphthaldehyde + H2O + NAD+ ⇌ alpha-Naphthoic acid + 2 H+ + NADH in the cytosol. 1-Naphthaldehyde: NAD+ Oxidoreductase, encoded by CSSP291_RS19820 or WP_004388554.1 or asd [WP_012126368.1].
- 2-Naphthaldehyde + H2O + NAD+ ⇌ beta-Naphthoic acid + 2 H+ + NADH in the cytosol. 2-Naphthaldehyde: NAD+ Oxidoreductase, encoded by CSSP291_RS19820 or asd [WP_012126368.1] or WP_004388554.1.
- H2O + Penicillin ⇌ H+ + Penicilloic acid in the cytosol. Penicillin hydrolase, encoded by CSSP291_RS08890.
- H2O + Pentanamide ⇌ Valeric Acid + Ammonium in the cytosol. Pentanamide amidohydrolase, encoded by WP_015386709.1 or CSSP291_RS08545.
- H2O + Penicillin G → Benzylpenicilloic acid + H+ in the cytosol. Penicillin G Hydrolase, encoded by CSSP291_RS08890.
- 2-Phenyl-1,3-propanediol monocarbamate + NAD+ ⇌ 3-Carbamoyl-2-phenylpropionaldehyde + H+ + NADH in the cytosol. 2-phenyl-1,3-propanediol monocarbamate:NAD+ oxidoreductase, encoded by WP_007866174.1 or WP_004388073.1 or CSSP291_RS17915 or CSSP291_RS15950 or CSSP291_RS07420 or CSSP291_RS08125 or WP_004385373.1 or CSSP291_RS08850.
- NAD+ + trans-3-Chloro-2-propene-1-ol ⇌ H+ + NADH + trans-3-Chloroallyl aldehyde in the cytosol. trans-3-Chloro-2-propene-1-ol:NAD+ oxidoreductase, encoded by CSSP291_RS17915 or CSSP291_RS15950 or CSSP291_RS07420 or CSSP291_RS08125 or CSSP291_RS08850 or WP_004385373.1 or WP_004388073.1 or WP_007866174.1.
- 6-Thioinosine 5-monophosphate + H2O + NAD+ ⇌ 6-Thioxanthine 5-monophosphate + H+ + NADH in the cytosol. 6-thioinosine 5-monophosphate:NAD+ oxidoreductase, encoded by WP_015387199.1 or guaB [WP_004386985.1].
- ATP + Viomycin ⇌ ADP + H+ + O-Phosphoviomycin in the cytosol. ATP:viomycin O-phosphotransferase, encoded by CsakCS931_RS18305 [WP_004388588.1] or CSSP291_RS00410.

Subsystem: Xenobiotics metabolism